Zeatin biosynthesis in Arabidopsis thaliana
Subsystem of Arabidopsis (sysbiolux/ISB705MetabolicNetworkModeling), a genome-scale metabolic model of Arabidopsis thaliana. It holds 7 reactions and 14 genes.
The model file names no subsystems; reactions are grouped by the subsystem or pathway that their identifiers have in BiGG, VMH, KEGG or MetaCyc, so a group may be only a fragment of its pathway.

1. 2-Isopentenyl-diphosphate:ATP delta2-isopentenyltransferase (R08051_c)
   ATP + Dimethylallyl diphosphate → Diphosphate + Isopentenyladenosine-5'-triphosphate  (cytoplasm)
   Genes: IPT6 or IPT1 or IPT8 or IPT7 or IPT3 or IPT4 or IPT5

2. flavanone,2-oxoglutarate:oxygen oxidoreductase (3-hydroxylating) (R08053_c)
   Oxygen + Isopentenyladenosine-5'-triphosphate + Reduced flavoprotein → H2O + trans-Zeatin riboside triphosphate + Oxidized flavoprotein  (cytoplasm)
   Genes: CYP735A2 or CYP735A1

3. 2-Isopentenyl-diphosphate:ADP delta2-isopentenyltransferase (R08052_c)
   ADP + Dimethylallyl diphosphate → Diphosphate + Isopentenyladenosine-5'-diphosphate  (cytoplasm)
   Genes: IPT6 or IPT1 or IPT8 or IPT7 or IPT3 or IPT4 or IPT5

4. flavanone,2-oxoglutarate:oxygen oxidoreductase (3-hydroxylating) (R08054_c)
   Oxygen + Isopentenyladenosine-5'-diphosphate + Reduced flavoprotein → H2O + Oxidized flavoprotein + trans-Zeatin riboside diphosphate  (cytoplasm)
   Genes: CYP735A2 or CYP735A1

5. 2-Isopentenyl-diphosphate:ADP delta2-isopentenyltransferase (R08075_c)
   UDP-glucose + Zeatin → H+ + UDP + trans-Zeatin-7-beta-D-glucoside  (cytoplasm)
   Genes: UGT76C2 or UGT76C1

6. 2-Isopentenyl-diphosphate:ADP delta2-isopentenyltransferase (R08076_c)
   UDP-glucose + Dihydrozeatin → H+ + UDP + Dihydrozeatin-O-glucoside  (cytoplasm)
   Genes: UGT85A1 or UGT73C1 or DOGT1

7. flavanone,2-oxoglutarate:oxygen oxidoreductase (3-hydroxylating) (R08055_c)
   Oxygen + Reduced flavoprotein + N6-(delta2-Isopentenyl)-adenosine 5'-monophosphate → H2O + Oxidized flavoprotein + trans-Zeatin riboside monophosphate  (cytoplasm)
   Genes: CYP735A2 or CYP735A1